M_xanthus_model_V5_5 (BondonMickael/M_xanthus-E_coli-Predation): Pantothenate and CoA biosynthesis
Organism: an organism or community that the file does not name
12 reactions and 10 genes.
The model file names no subsystems; reactions are grouped by the subsystem or pathway that their identifiers have in BiGG, VMH, KEGG or MetaCyc, so a group may be only a fragment of its pathway.

- apo-ACP + CoA ⇌ ACP + H+ + Adenosine 3-5-bisphosphate in the cytosol. CoA:apo-[acyl-carrier-protein] pantetheinephosphotransferase (EC 2.7.8.7, 2.7.8.-), encoded by MXAN_4350.
- ATP + PAN → 4-phosphopantothenate + ADP + H+ in the cytosol. ATP:pantothenate 4'-phosphotransferase (EC 2.7.1.33), encoded by MXAN_4151 or MXAN_2325.
- 4-phosphopantothenate + CTP + L-Cysteine → (R)-4'-Phosphopantothenoyl-L-cysteine + CMP + H+ + PPi in the cytosol. (R)-4'-Phosphopantothenate:L-cysteine ligase [c] (EC 6.3.2.5), encoded by MXAN_4395.
- (R)-4'-Phosphopantothenoyl-L-cysteine + H+ → CO2 + Phosphopantetheine in the cytosol. N-[(R)-4'-Phosphopantothenoyl]-L-cysteine carboxy-lyase (EC 4.1.1.36), encoded by MXAN_4395.
- ATP + H+ + Phosphopantetheine → Dephospho-CoA + PPi in the cytosol. ATP:pantetheine-4'-phosphate adenylyltransferase (EC 2.7.7.3), encoded by MXAN_3385 and MXAN_5358.
- ATP + Dephospho-CoA → ADP + CoA + H+ in the cytosol. ATP:dephospho-CoA 3'-phosphotransferase (EC 2.7.1.24), encoded by MXAN_3021.
- 4-phosphopantothenate + ATP + L-Cysteine → (R)-4'-Phosphopantothenoyl-L-cysteine + AMP + H+ + PPi in the cytosol. (R)-4'-Phosphopantothenate:L-cysteine ligase (EC 6.3.2.5, 6.3.2.51), encoded by MXAN_4395.
- ATP + N-Pantothenoylcysteine → (R)-4'-Phosphopantothenoyl-L-cysteine + ADP + H+ in the cytosol. ATP:pantothenate 4'-phosphotransferase (EC 2.7.1.33), encoded by MXAN_4151 or MXAN_2325.
- 3-Methyl-2-oxobutanoate + H2O + 5-10-Methylenetetrahydrofolate → 2-Dehydropantoate + Tetrahydrofolate in the cytosol. 5,10-Methylenetetrahydrofolate:3-methyl-2-oxobutanoate hydroxymethyltransferase [c] (EC 2.1.2.11), encoded by MXAN_2055.
- 2-Dehydropantoate + H+ + NADPH → NADP + Pantoate in the cytosol. (R)-Pantoate:NADP+ 2-oxidoreductase (EC 1.1.1.169), encoded by MXAN_3121.
- H+ + N-Pantothenoylcysteine ⇌ CO2 + Pantetheine in the cytosol. N-((R)-Pantothenoyl)-L-cysteine carboxy-lyase (EC 4.1.1.30), encoded by xx.
- ATP + Pantetheine → ADP + H+ + Phosphopantetheine in the cytosol. ATP:pantothenate 4'-phosphotransferase (EC 2.7.1.33, 2.7.1.34), encoded by MXAN_4151 or MXAN_2325.

Genes: MXAN_4395, MXAN_3021, MXAN_3385, MXAN_5358, MXAN_4350, MXAN_4151, MXAN_2325, MXAN_3121, MXAN_2055, xx